One subsystem of Lactobacillus satsumensis DSM 16230 = JCM 12392 (Tjmoutinho/Lactobacillus), a genome-scale metabolic model of Liquorilactobacillus satsumensis DSM 16230 = JCM 12392: 16 reactions and 29 genes.
The model file names no subsystems; reactions are grouped by the subsystem or pathway that their identifiers have in BiGG, VMH, KEGG or MetaCyc, so a group may be only a fragment of its pathway.

- Acetyl-CoA + L-Serine → CoA + O-Acetyl-L-serine in the cytosol. acetyl-CoA:L-serine O-acetyltransferase (EC 2.3.1.30), encoded by 1423801_._3_._peg_._302.
- H2O + 5-Methylthioadenosine ⇌ Adenine + 5-Methylthio-D-ribose in the cytosol. Methylthioadenosine methylthioribohydrolase (EC 3.2.2.16, 3.2.2.9), encoded by 1423801_._3_._peg_._2312 and 1423801_._3_._peg_._2312.
- H2O + S-Adenosyl-homocysteine ⇌ Adenine + S-Ribosylhomocysteine in the cytosol. S-Adenosyl-L-homocysteine homocysteinylribohydrolase (EC 3.2.2.9), encoded by 1423801_._3_._peg_._2312 and 1423801_._3_._peg_._2312.
- H2O + L-Cysteine → NH3 + Pyruvate + H+ + H2S in the cytosol. L-Cysteine hydrogen-sulfide-lyase (deaminating; pyruvate-forming) (EC 4.1.99.1, 4.4.1.1, 4.4.1.28), encoded by (1423801_._3_._peg_._1610 or 1423801_._3_._peg_._1612 or 1423801_._3_._peg_._862 or 1423801_._3_._peg_._863) or (1423801_._3_._peg_._2422 or 1423801_._3_._peg_._787).
- H2S + O-Succinyl-L-homoserine → Succinate + Homocysteine in the cytosol. O4-succinyl-L-homoserine:hydrogen sulfide S-(3-amino-3-carboxypropyl)transferase (EC 2.5.1.-, 2.5.1.48), encoded by 1423801_._3_._peg_._1615 or 1423801_._3_._peg_._24 or 1423801_._3_._peg_._25 or 1423801_._3_._peg_._26.
- S-Adenosyl-L-methionine + Homocysteine → S-Adenosyl-homocysteine + L-Methionine + H+ in the cytosol. S-Adenosyl-L-methionine:L-homocysteine S-methyltransferase (EC 2.1.1.10), encoded by 1423801_._3_._peg_._1523.
- H2O + S-Adenosyl-homocysteine ⇌ Homocysteine + Adenosine in the cytosol. S-Adenosyl-L-homocysteine hydrolase (EC 3.3.1.1), encoded by 1423801_._3_._peg_._294 or 1423801_._3_._peg_._295.
- Homocysteine + 5-Methyltetrahydropteroyltri-L-glutamate ⇌ L-Methionine + Tetrahydropteroyltri-L-glutamate in the cytosol. 5-Methyltetrahydropteroyltri-L-glutamate:L-homocysteine S-methyltransferase (EC 2.1.1.14), encoded by 1423801_._3_._peg_._1760 or 1423801_._3_._peg_._19 or 1423801_._3_._peg_._20.
- H2O + ATP + L-Methionine → Phosphate + PPi + S-Adenosyl-L-methionine + H+ in the cytosol. ATP:L-methionine S-adenosyltransferase (EC 2.5.1.6), encoded by 1423801_._3_._peg_._3500.
- L-Glutamate + 4-methylthio 2-oxobutyrate ⇌ 2-Oxoglutarate + L-Methionine in the cytosol. 2-keto-4-methylthiobutyrate transamination (EC 2.6.1.5, 2.6.1.57), encoded by 1423801_._3_._peg_._1075 or 1423801_._3_._peg_._1076 or 1423801_._3_._peg_._3079.
- H2S + O-Acetyl-L-homoserine → Acetate + Homocysteine in the cytosol. O-acetyl-L-homoserine:hydrogen sulfide S-(3-amino-3-carboxypropyl)transferase (EC 2.5.1.49, 4.2.99.10), encoded by 1423801_._3_._peg_._1615 or 1423801_._3_._peg_._24 or 1423801_._3_._peg_._25 or 1423801_._3_._peg_._26.
- Acetyl-CoA + L-Homoserine → CoA + O-Acetyl-L-homoserine in the cytosol. Acetyl-CoA:L-homoserine O-acetyltransferase (EC 2.3.1.31), encoded by 1423801_._3_._peg_._1811 or 1423801_._3_._peg_._1812.
- H2S2O3 + O-Acetyl-L-homoserine + trdrd → Acetate + H+ + Sulfite + Homocysteine + trdox in the cytosol. O-acetyl-L-homoserine acetate-lyase (L-homocysteine forming), encoded by 1423801_._3_._peg_._1615 or 1423801_._3_._peg_._24 or 1423801_._3_._peg_._25 or 1423801_._3_._peg_._26.
- NAD + 3-Mercaptolactate ⇌ NADH + H+ + Mercaptopyruvate in the cytosol. 3-Mercaptolactate:NAD+ oxidoreductase (EC 1.1.1.27), encoded by 1423801_._3_._peg_._2462 or 1423801_._3_._peg_._36.
- H2O + NAD + 3-Sulfinoalanine ⇌ NADH + NH3 + H+ + 3-Sulfinopyruvate in the cytosol. rxn01905 (EC 1.4.1.-), encoded by 1423801_._3_._peg_._3252.
- Succinyl-CoA + L-Homoserine → CoA + O-Succinyl-L-homoserine in the cytosol. Succinyl-CoA:L-homoserine O-succinyltransferase (EC 2.3.1.46), encoded by 1423801_._3_._peg_._1528 or 1423801_._3_._peg_._23.

Genes: 1423801_._3_._peg_._302, 1423801_._3_._peg_._2312, 1423801_._3_._peg_._1523, 1423801_._3_._peg_._1615, 1423801_._3_._peg_._24, 1423801_._3_._peg_._25, 1423801_._3_._peg_._26, 1423801_._3_._peg_._1760, 1423801_._3_._peg_._19, 1423801_._3_._peg_._20, 1423801_._3_._peg_._1610, 1423801_._3_._peg_._1612, 1423801_._3_._peg_._862, 1423801_._3_._peg_._863, 1423801_._3_._peg_._2422, 1423801_._3_._peg_._787, 1423801_._3_._peg_._3500, 1423801_._3_._peg_._1811, 1423801_._3_._peg_._1812, 1423801_._3_._peg_._2462, 1423801_._3_._peg_._36, 1423801_._3_._peg_._1075, 1423801_._3_._peg_._1076, 1423801_._3_._peg_._3079, 1423801_._3_._peg_._3252, 1423801_._3_._peg_._294, 1423801_._3_._peg_._295, 1423801_._3_._peg_._1528, 1423801_._3_._peg_._23

Subsystem: Cysteine and methionine metabolism